AGORA2 Salmonella enterica subsp enterica serovar Gallinarum str 9: Valine, leucine, and isoleucine metabolism
Organism: Salmonella enterica subsp enterica serovar Gallinarum str 9
31 reactions and 32 genes.

1. acyl-CoA dehydrogenase (Isobutiryl-CoA) (ACOADH2), EC 1.3.8.1
   2 isobutyryl-CoA(4-) + O2 → 2 2-Methylprop-2-enoyl-CoA + 2 H2O  (cytosol)
   Genes: SG9_RS08905

2. 2-Methylpropanoyl-coa[c]:(acceptor) 2,3-oxidoreductase (IBCOAMPO), EC 1.3.8.1, 1.3.8.7, 1.3.99.12
   FAD + isobutyryl-CoA(4-) ⇌ 2-Methylprop-2-enoyl-CoA + FADH2  (cytosol)
   Genes: SG9_RS11320

3. dihydroxy-acid dehydratase (2,3-dihydroxy-3-methylbutanoate) (DHAD1), EC 4.2.1.9
   (R)-2,3-Dihydroxy-3-methylbutanoate → 3-methyl-2-oxobutanoate + H2O  (cytosol)
   Genes: 909947.3.3796.peg or 909947.3.4194.peg

4. 3-methyl-2-oxobutanoate synthase (3MOBS), EC 2.3.3.13, 4.1.3.12
   3-Carboxy-3-hydroxy-4-methylpentanoate + CoA + H+ ⇌ 3-methyl-2-oxobutanoate + Acetyl-CoA + H2O  (cytosol)
   Genes: 909947.3.126.peg

5. Valine Transaminase (VALTA), EC 2.6.1.42, 2.6.1.6
   2-Oxoglutarate + L-valine ⇌ 3-methyl-2-oxobutanoate + L-glutamate  (cytosol)
   Genes: 909947.3.3797_18.peg

6. Valine-pyruvate aminotransferase, reversible (VPAMTr), EC 2.6.1.66
   Pyruvate + L-valine ⇌ 3-methyl-2-oxobutanoate + L-alanine  (cytosol)
   Genes: 909947.3.4032.peg

7. Isoleucine Transaminase (ILETA), EC 2.6.1.42
   2-Oxoglutarate + L-isoleucine ⇌ 3-methyl-2-oxopentanoate + L-glutamate  (cytosol)
   Genes: 909947.3.3797_18.peg

8. 2-oxoisovalerate dehydrogenase (acylating; 3-methyl-2-oxopentanoate) (OIVD3), EC 1.2.1.25
   3-methyl-2-oxopentanoate + CoA + NAD+ → 2-methylbutanoyl-CoA(4-) + CO2 + NADH  (cytosol)

9. (S)-2-methylbutanoyl-coa[c]:acceptor 2,3-oxidoreductase (2MECOAOX), EC 1.3.8.1, 1.3.8.7, 1.3.99.12
   2-methylbutanoyl-CoA(4-) + FAD ⇌ 2-methylcrotonoyl-CoA(4-) + FADH2  (cytosol)
   Genes: SG9_RS11320

10. (S)-2-methylbutanoyl-CoA:oxygen 2,3-oxidoreductase (ACOAD20), EC 1.3.8.1
   2 2-methylbutanoyl-CoA(4-) + O2 → 2 2-methylcrotonoyl-CoA(4-) + 2 H2O  (cytosol)
   Genes: SG9_RS08905

11. Leucine Transaminase (LEUTA), EC 2.6.1.42, 2.6.1.6, 2.6.1.67
   2-Oxoglutarate + L-leucine ⇌ 4-methyl-2-oxopentanoate + L-glutamate  (cytosol)
   Genes: 909947.3.3797_18.peg

12. 2-oxoisovalerate dehydrogenase (acylating; 4-methyl-2-oxopentaoate) (OIVD1r), EC 1.2.1.25
   4-methyl-2-oxopentanoate + CoA + NAD+ ⇌ CO2 + Isovaleryl-CoA + NADH  (cytosol)

13. 3 hydroxyisobutyrate dehydrogenase (HIBD), EC 1.1.1.31
   3-hydroxy-2-methylpropanoate + NAD+ → 2-methyl-3-oxopropanoate + H+ + NADH  (cytosol)
   Genes: SG9_RS18305 or SG9_RS23310

14. (2R,3S)-3-methylmalate:NAD+ oxidoreductase (IPMD2)
   D-erythro-3-Methylmalate + NAD+ → 2-Oxobutanoate + CO2 + NADH  (cytosol)
   Genes: 909947.3.125.peg

15. (S)-2-Aceto-2-hydroxybutanoate pyruvate-lyase (carboxylating) (ACHBPL), EC 2.2.1.6
   2-Oxobutanoate + Hydroxy ethyl Thiamin diphosphate ⇌ (S)-2-Aceto-2-hydroxybutanoate + Thiamine diphosphate  (cytosol)
   Genes: 909947.3.128_6.peg or 909947.3.129_7.peg or 909947.3.3798_7.peg or 909947.3.3799_6.peg or 909947.3.3900_6.peg or 909947.3.3901_7.peg

16. (S)-2-Aceto-2-hydroxybutanoate isomerase (2AHBUTI), EC 1.1.1.86, 5.4.99.3
   (S)-2-Aceto-2-hydroxybutanoate ⇌ (R)-3-Hydroxy-3-methyl-2-oxopentanoate  (cytosol)
   Genes: SG9_RS23630

17. (R)-2,3-Dihydroxy-3-methylpentanoate:NADP+ oxidoreductase (23DHMPO), EC 1.1.1.86
   (R)-2,3-Dihydroxy-3-methylpentanoate + NADP+ ⇌ (R)-3-Hydroxy-3-methyl-2-oxopentanoate + H+ + NADPH  (cytosol)
   Genes: SG9_RS23630

18. ketol-acid reductoisomerase (2-Acetolactate) (KARA2), EC 1.1.1.86
   (S)-2-Aceto-2-hydroxybutanoate + H+ + NADPH ⇌ (R)-2,3-Dihydroxy-3-methylpentanoate + NADP+  (cytosol)
   Genes: 909947.3.3791.peg

19. Dihydroxy-acid dehydratase (2,3-dihydroxy-3-methylpentanoate) (DHAD2), EC 4.2.1.9
   (R)-2,3-Dihydroxy-3-methylpentanoate → 3-methyl-2-oxopentanoate + H2O  (cytosol)
   Genes: 909947.3.3796.peg or 909947.3.4194.peg

20. pyruvatethiamin diphosphate acetaldehydetransferase (ACLS_a), EC 2.2.1.6
   H+ + Pyruvate + Thiamine diphosphate → CO2 + Hydroxy ethyl Thiamin diphosphate  (cytosol)
   Genes: SG9_RS18405 or ((SG9_RS23665 or SG9_RS08025 or SG9_RS24160) and (SG9_RS23670 or SG9_RS24155 or SG9_RS08020)) or SG9_RS08210

21. 2-Acetolactate pyruvate-lyase (carboxylating) (ACLS_b), EC 2.2.1.6
   (S)-2-Acetolactate + Thiamine diphosphate ⇌ Hydroxy ethyl Thiamin diphosphate + Pyruvate  (cytosol)
   Genes: 909947.3.128_6.peg or 909947.3.129_7.peg or 909947.3.3798_7.peg or 909947.3.3799_6.peg or 909947.3.3900_6.peg or 909947.3.3901_7.peg

22. Lipoamide synthase (LPAMS), EC 1.2.4.1
   S-Acetyldihydrolipoamide + Thiamine diphosphate → Hydroxy ethyl Thiamin diphosphate + lipoamide  (cytosol)
   Genes: SG9_RS08210

23. 3-isopropylmalate dehydrogenase (EC 1.1.1.85) (IPMDr)
   3-Carboxy-2-hydroxy-4-methylpentanoate + NAD+ ⇌ 3-Carboxy-4-methyl-2-oxopentanoate + H+ + NADH  (cytosol)
   Genes: 909947.3.125.peg

24. 2-Oxo-4-methyl-3-carboxypentanoate decarboxylation (OMCDC), EC 1.1.1.85
   3-Carboxy-4-methyl-2-oxopentanoate + H+ → 4-methyl-2-oxopentanoate + CO2  (cytosol)

25. 3-isopropylmalate dehydratase (IPPMIa), EC 4.2.1.33
   3-Carboxy-2-hydroxy-4-methylpentanoate ⇌ 2-Isopropylmaleate + H2O  (cytosol)
   Genes: 909947.3.123_16.peg or 909947.3.124_15.peg or 909947.3.368_15.peg or 909947.3.369_16.peg

26. 2-isopropylmalate hydratase (IPPMIb), EC 4.2.1.33
   2-Isopropylmaleate + H2O ⇌ 3-Carboxy-3-hydroxy-4-methylpentanoate  (cytosol)
   Genes: 909947.3.123_16.peg or 909947.3.124_15.peg or 909947.3.368_15.peg or 909947.3.369_16.peg

27. ketol-acid reductoisomerase (2,3-dihydroxy-3-methylbutanoate) (KARA1), EC 1.1.1.86
   (R)-2,3-Dihydroxy-3-methylbutanoate + NADP+ ⇌ (S)-2-Acetolactate + H+ + NADPH  (cytosol)
   Genes: 909947.3.3791.peg

28. (S)-2-Acetolactate isomerase (ALACI), EC 5.4.99.3, 1.1.1.86
   (S)-2-Acetolactate ⇌ 2-Oxo-3-hydroxyisovalerate  (cytosol)
   Genes: 909947.3.3791.peg

29. ketol-acid reductoisomerase (2,3-dihydroxy-3-methylbutanoate) (KARA3), EC 1.1.1.86
   (R)-2,3-Dihydroxy-3-methylbutanoate + NADP+ ⇌ 2-Oxo-3-hydroxyisovalerate + H+ + NADPH  (cytosol)
   Genes: 909947.3.3791.peg

30. 2-Methylacetyl-CoA thiolase (MACCOAT), EC 2.3.1.16
   2-methylacetoacetyl-CoA(4-) + CoA → Acetyl-CoA + Propanoyl-CoA  (cytosol)
   Genes: SG9_RS23315

31. methylmalonate-semialdehyde dehydrogenase (propanol) (MMSAD2), EC 1.2.1.27
   CoA + NAD+ + Propanal → H+ + NADH + Propanoyl-CoA  (cytosol)
   Genes: SG9_RS16775

Genes: SG9_RS23630, SG9_RS11320, 909947.3.126.peg, 909947.3.128_6.peg, 909947.3.129_7.peg, 909947.3.3798_7.peg, 909947.3.3799_6.peg, 909947.3.3900_6.peg, 909947.3.3901_7.peg, SG9_RS18405, SG9_RS23665, SG9_RS08025, SG9_RS24160, SG9_RS23670, SG9_RS24155, SG9_RS08020, SG9_RS08210, SG9_RS08905, 909947.3.3791.peg, 909947.3.3796.peg, 909947.3.4194.peg, SG9_RS18305, SG9_RS23310, 909947.3.3797_18.peg, 909947.3.125.peg, 909947.3.123_16.peg, 909947.3.124_15.peg, 909947.3.368_15.peg, 909947.3.369_16.peg, SG9_RS23315, SG9_RS16775, 909947.3.4032.peg